Model Exported from COBRA Toolbox (hongzhonglu/yeast_GEM_multi_omics_analysis): Alternate carbon metabolism
Organism: Saccharomyces cerevisiae S288C
11 reactions and 4 genes.

reaction | equation | compartment | EC | gene rule | PMID
4-nitrophenyl phosphate phosphohydrolase | H2O + 4-nitrophenyl phosphate ⇌ H+ + phosphate + 4-nitrophenol | cytoplasm | - | PHO13 | -
Fatty aldehyde dehydrogenase HFD1 (EC 1.2.1.3) | H2O + NAD + trans-3-Chloroallyl aldehyde ⇌ 2 H+ + NADH + trans-3-Chloroacrylic acid | cytoplasm | - | HFD1 | -
Fatty aldehyde dehydrogenase HFD1 (EC 1.2.1.3) | H2O + NAD + cis-3-Chloroallyl aldehyde ⇌ 2 H+ + NADH + cis-3-Chloroacrylic acid | cytoplasm | - | HFD1 | -
Chloroacetaldehyde:NAD+ oxidoreductase | H2O + NAD + Chloroacetaldehyde ⇌ 2 H+ + NADH + Chloroacetic acid | cytoplasm | - | HFD1 | -
Aldehyde:NAD+ oxidoreductase | H2O + NAD + Perillyl aldehyde ⇌ 2 H+ + NADH + Perillic acid | cytoplasm | - | HFD1 | -
beta-glucosidase (methyl-alpha-D-glucoside) | H2O + methyl alpha-D-glucopyranoside ⇌ D-glucose + methanol | cytoplasm | - | - | -
arabinose reductase (D-arabinose) | D-arabinose + H+ + NADPH → NADP(+) + D-arabinitol | cytoplasm | - | - | -
D-arabinose 1-dehydrogenase (NADP) | D-arabinose + NADP(+) → D-arabinono-1,4-lactone + H+ + NADPH | cytoplasm | - | ARA1 | -
D-arabinono-1,4-lactone oxidase | D-arabinono-1,4-lactone + oxygen → dehydro-D-arabinono-1,4-lactone + H+ + hydrogen peroxide | cytoplasm | - | ALO1 | -
Carboxylic ester hydrolases | acetate + H+ + Hydroquinone → H2O + 4-hydroxyphenyl acetate | cytoplasm | - | - | -
3-oxopropanoate carboxy-lyase | H+ + 3-oxopropanoate → acetaldehyde + CO2 | cytoplasm | - | - | -

Genes: ALO1, ARA1, PHO13, HFD1